One subsystem of bin7.fa_assembly.RAST.mdl (vicru93/Community-scale-metabolic-modelling-in-AD), a genome-scale metabolic model of an organism or community that the file does not name: 19 reactions and 21 genes.
The model file names no subsystems; reactions are grouped by the subsystem or pathway that their identifiers have in BiGG, VMH, KEGG or MetaCyc, so a group may be only a fragment of its pathway.

reaction | equation | compartment | EC | gene rule | PMID
(S)-3-Hydroxyhexadecanoyl-CoA:NAD+ oxidoreductase | NAD + (S)-3-Hydroxyhexadecanoyl-CoA <-> NADH + H+ + 3-Oxopalmitoyl-CoA | cytosol | 1.1.1.35, 1.1.1.211 | (bin7.fa_assembly.RAST.CDS.1851_mRNA and bin7.fa_assembly.RAST.CDS.1851) or bin7.fa_assembly.RAST.CDS.206 | -
myristoyl-CoA:acetylCoA C-myristoyltransferase | CoA + 3-Oxopalmitoyl-CoA -> Acetyl-CoA + Myristoyl-CoA | cytosol | 2.3.1.16, 2.3.1.155 | (bin7.fa_assembly.RAST.CDS.1112 and bin7.fa_assembly.RAST.CDS.1802 and bin7.fa_assembly.RAST.CDS.1289 and bin7.fa_assembly.RAST.CDS.686 and bin7.fa_assembly.RAST.CDS.170 and bin7.fa_assembly.RAST.CDS.712) or (bin7.fa_assembly.RAST.CDS.199_mRNA and bin7.fa_assembly.RAST.CDS.199) | -
butanoyl-CoA:acetyl-CoA C-butanoyltransferase | Acetyl-CoA + Butyryl-CoA <-> CoA + 3-Oxohexanoyl-CoA | cytosol | 2.3.1.16, 2.3.1.9 | (bin7.fa_assembly.RAST.CDS.1112 and bin7.fa_assembly.RAST.CDS.1802 and bin7.fa_assembly.RAST.CDS.1289 and bin7.fa_assembly.RAST.CDS.686 and bin7.fa_assembly.RAST.CDS.170 and bin7.fa_assembly.RAST.CDS.712) or (bin7.fa_assembly.RAST.CDS.1112 and bin7.fa_assembly.RAST.CDS.1802 and bin7.fa_assembly.RAST.CDS.1289 and bin7.fa_assembly.RAST.CDS.686 and bin7.fa_assembly.RAST.CDS.170 and bin7.fa_assembly.RAST.CDS.712) or (bin7.fa_assembly.RAST.CDS.199_mRNA and bin7.fa_assembly.RAST.CDS.199) | -
(S)-Hydroxyhexanoyl-CoA:NAD+ oxidoreductase | NAD + (S)-Hydroxyhexanoyl-CoA <-> NADH + H+ + 3-Oxohexanoyl-CoA | cytosol | 1.1.1.35, 1.1.1.211 | (bin7.fa_assembly.RAST.CDS.1851_mRNA and bin7.fa_assembly.RAST.CDS.1851) or bin7.fa_assembly.RAST.CDS.206 | -
(S)-Hydroxydecanoyl-CoA hydro-lyase | (S)-Hydroxydecanoyl-CoA <-> H2O + (2E)-Decenoyl-CoA | cytosol | 4.2.1.74, 4.2.1.17 | bin7.fa_assembly.RAST.CDS.513_mRNA and bin7.fa_assembly.RAST.CDS.513 and bin7.fa_assembly.RAST.CDS.863_mRNA and bin7.fa_assembly.RAST.CDS.1288 and bin7.fa_assembly.RAST.CDS.1857_mRNA and bin7.fa_assembly.RAST.CDS.561_mRNA and bin7.fa_assembly.RAST.CDS.863 and bin7.fa_assembly.RAST.CDS.1857 and bin7.fa_assembly.RAST.CDS.561 and bin7.fa_assembly.RAST.CDS.1288_mRNA | -
(S)-3-Hydroxydodecanoyl-CoA hydro-lyase | (S)-3-Hydroxydodecanoyl-CoA <-> H2O + (2E)-Dodecenoyl-CoA | cytosol | 4.2.1.74, 4.2.1.17 | bin7.fa_assembly.RAST.CDS.513_mRNA and bin7.fa_assembly.RAST.CDS.513 and bin7.fa_assembly.RAST.CDS.863_mRNA and bin7.fa_assembly.RAST.CDS.1288 and bin7.fa_assembly.RAST.CDS.1857_mRNA and bin7.fa_assembly.RAST.CDS.561_mRNA and bin7.fa_assembly.RAST.CDS.863 and bin7.fa_assembly.RAST.CDS.1857 and bin7.fa_assembly.RAST.CDS.561 and bin7.fa_assembly.RAST.CDS.1288_mRNA | -
(S)-3-Hydroxytetradecanoyl-CoA:NAD+ oxidoreductase | NAD + (S)-3-Hydroxytetradecanoyl-CoA <-> NADH + H+ + 3-Oxotetradecanoyl-CoA | cytosol | 1.1.1.35, 1.1.1.211 | (bin7.fa_assembly.RAST.CDS.1851_mRNA and bin7.fa_assembly.RAST.CDS.1851) or bin7.fa_assembly.RAST.CDS.206 | -
Lauroyl-CoA:acetyl-CoA C-acyltransferase | CoA + 3-Oxotetradecanoyl-CoA -> Acetyl-CoA + Lauroyl-CoA | cytosol | 2.3.1.16 | (bin7.fa_assembly.RAST.CDS.1112 and bin7.fa_assembly.RAST.CDS.1802 and bin7.fa_assembly.RAST.CDS.1289 and bin7.fa_assembly.RAST.CDS.686 and bin7.fa_assembly.RAST.CDS.170 and bin7.fa_assembly.RAST.CDS.712) or (bin7.fa_assembly.RAST.CDS.199_mRNA and bin7.fa_assembly.RAST.CDS.199) | -
(S)-3-Hydroxyhexadecanoyl-CoA hydro-lyase | (S)-3-Hydroxyhexadecanoyl-CoA <-> H2O + (2E)-Hexadecenoyl-CoA | cytosol | 4.2.1.74, 4.2.1.17 | bin7.fa_assembly.RAST.CDS.513_mRNA and bin7.fa_assembly.RAST.CDS.513 and bin7.fa_assembly.RAST.CDS.863_mRNA and bin7.fa_assembly.RAST.CDS.1288 and bin7.fa_assembly.RAST.CDS.1857_mRNA and bin7.fa_assembly.RAST.CDS.561_mRNA and bin7.fa_assembly.RAST.CDS.863 and bin7.fa_assembly.RAST.CDS.1857 and bin7.fa_assembly.RAST.CDS.561 and bin7.fa_assembly.RAST.CDS.1288_mRNA | -
(S)-Hydroxydecanoyl-CoA:NAD+ oxidoreductase | NAD + (S)-Hydroxydecanoyl-CoA <-> NADH + H+ + 3-Oxodecanoyl-CoA | cytosol | 1.1.1.35, 1.1.1.211 | (bin7.fa_assembly.RAST.CDS.1851_mRNA and bin7.fa_assembly.RAST.CDS.1851) or bin7.fa_assembly.RAST.CDS.206 | -
Octanoyl-CoA:acetyl-CoA C-acyltransferase | CoA + 3-Oxodecanoyl-CoA -> Acetyl-CoA + Octanoyl-CoA | cytosol | 2.3.1.16 | (bin7.fa_assembly.RAST.CDS.1112 and bin7.fa_assembly.RAST.CDS.1802 and bin7.fa_assembly.RAST.CDS.1289 and bin7.fa_assembly.RAST.CDS.686 and bin7.fa_assembly.RAST.CDS.170 and bin7.fa_assembly.RAST.CDS.712) or (bin7.fa_assembly.RAST.CDS.199_mRNA and bin7.fa_assembly.RAST.CDS.199) | -
(S)-Hydroxyoctanoyl-CoA hydro-lyase | (S)-Hydroxyoctanoyl-CoA <-> H2O + (2E)-Octenoyl-CoA | cytosol | 4.2.1.74, 4.2.1.17 | bin7.fa_assembly.RAST.CDS.513_mRNA and bin7.fa_assembly.RAST.CDS.513 and bin7.fa_assembly.RAST.CDS.863_mRNA and bin7.fa_assembly.RAST.CDS.1288 and bin7.fa_assembly.RAST.CDS.1857_mRNA and bin7.fa_assembly.RAST.CDS.561_mRNA and bin7.fa_assembly.RAST.CDS.863 and bin7.fa_assembly.RAST.CDS.1857 and bin7.fa_assembly.RAST.CDS.561 and bin7.fa_assembly.RAST.CDS.1288_mRNA | -
(S)-3-Hydroxydodecanoyl-CoA:NAD+ oxidoreductase | NAD + (S)-3-Hydroxydodecanoyl-CoA <-> NADH + H+ + 3-Oxododecanoyl-CoA | cytosol | 1.1.1.35, 1.1.1.211 | (bin7.fa_assembly.RAST.CDS.1851_mRNA and bin7.fa_assembly.RAST.CDS.1851) or bin7.fa_assembly.RAST.CDS.206 | -
Decanoyl-CoA:acetyl-CoA C-acyltransferase | CoA + 3-Oxododecanoyl-CoA -> Acetyl-CoA + Decanoyl-CoA | cytosol | 2.3.1.16 | (bin7.fa_assembly.RAST.CDS.1112 and bin7.fa_assembly.RAST.CDS.1802 and bin7.fa_assembly.RAST.CDS.1289 and bin7.fa_assembly.RAST.CDS.686 and bin7.fa_assembly.RAST.CDS.170 and bin7.fa_assembly.RAST.CDS.712) or (bin7.fa_assembly.RAST.CDS.199_mRNA and bin7.fa_assembly.RAST.CDS.199) | -
(S)-3-Hydroxytetradecanoyl-CoA hydro-lyase | (S)-3-Hydroxytetradecanoyl-CoA <-> H2O + (2E)-Tetradecenoyl-CoA | cytosol | 4.2.1.74, 4.2.1.17 | bin7.fa_assembly.RAST.CDS.513_mRNA and bin7.fa_assembly.RAST.CDS.513 and bin7.fa_assembly.RAST.CDS.863_mRNA and bin7.fa_assembly.RAST.CDS.1288 and bin7.fa_assembly.RAST.CDS.1857_mRNA and bin7.fa_assembly.RAST.CDS.561_mRNA and bin7.fa_assembly.RAST.CDS.863 and bin7.fa_assembly.RAST.CDS.1857 and bin7.fa_assembly.RAST.CDS.561 and bin7.fa_assembly.RAST.CDS.1288_mRNA | -
(S)-Hydroxyhexanoyl-CoA hydro-lyase | (S)-Hydroxyhexanoyl-CoA <-> H2O + (2E)-Hexenoyl-CoA | cytosol | 4.2.1.74, 4.2.1.-, 4.2.1.17 | bin7.fa_assembly.RAST.CDS.513_mRNA and bin7.fa_assembly.RAST.CDS.513 and bin7.fa_assembly.RAST.CDS.863_mRNA and bin7.fa_assembly.RAST.CDS.1288 and bin7.fa_assembly.RAST.CDS.1857_mRNA and bin7.fa_assembly.RAST.CDS.561_mRNA and bin7.fa_assembly.RAST.CDS.863 and bin7.fa_assembly.RAST.CDS.1857 and bin7.fa_assembly.RAST.CDS.561 and bin7.fa_assembly.RAST.CDS.1288_mRNA | -
(S)-Hydroxyoctanoyl-CoA:NAD+ oxidoreductase | NAD + (S)-Hydroxyoctanoyl-CoA <-> NADH + H+ + 3-Oxooctanoyl-CoA | cytosol | 1.1.1.35, 1.1.1.211 | (bin7.fa_assembly.RAST.CDS.1851_mRNA and bin7.fa_assembly.RAST.CDS.1851) or bin7.fa_assembly.RAST.CDS.206 | -
Hexanoyl-CoA:acetyl-CoA C-acyltransferase | CoA + 3-Oxooctanoyl-CoA -> Acetyl-CoA + Hexanoyl-CoA | cytosol | 2.3.1.16 | (bin7.fa_assembly.RAST.CDS.1112 and bin7.fa_assembly.RAST.CDS.1802 and bin7.fa_assembly.RAST.CDS.1289 and bin7.fa_assembly.RAST.CDS.686 and bin7.fa_assembly.RAST.CDS.170 and bin7.fa_assembly.RAST.CDS.712) or (bin7.fa_assembly.RAST.CDS.199_mRNA and bin7.fa_assembly.RAST.CDS.199) | -
fatty-acyl-CoA synthase (n-C18:0CoA) | 2 NADPH + 3 H+ + Malonyl-CoA + Palmitoyl-CoA -> H2O + 2 NADP + CoA + CO2 + strcoa | cytosol | - | - | -

Subsystem: Fatty acid elongation